Genome-scale model of Yarrowia lipolytica W29 (yhong075-sketch/iyali26_gem): Arachidonic acid metabolism
Organism: Yarrowia lipolytica
6 reactions and 1 gene.

1. leukotriene A4 hydrolase (R524), EC 3.3.2.10, 3.4.11.-
   H2O + leukotriene A4 <=> (5S,6S)-di-HETE  (cytoplasm)
   Genes: COBRAProtein477

2. leukotriene A4 hydrolase (R525), EC 3.3.2.10, 3.4.11.-
   H2O + leukotriene A4 <=> (5S,6S)-di-HETE  (nucleus)
   Genes: COBRAProtein477

3. leukotriene A4 hydrolase (R526), EC 3.3.2.10, 3.4.11.-
   H2O + leukotriene A4 <=> Delta(6)-trans,Delta(8)-cis-leukotriene B4  (cytoplasm)
   Genes: COBRAProtein477

4. leukotriene A4 hydrolase (R527), EC 3.3.2.10, 3.4.11.-
   H2O + leukotriene A4 <=> Delta(6)-trans,Delta(8)-cis-leukotriene B4  (nucleus)
   Genes: COBRAProtein477

5. leukotriene A4 hydrolase (R528), EC 3.3.2.6, 3.3.2.10, 3.4.11.-
   H2O + leukotriene A4 <=> leukotriene B4  (cytoplasm)
   Genes: COBRAProtein477

6. leukotriene A4 hydrolase (R529), EC 3.3.2.6, 3.3.2.10, 3.4.11.-
   H2O + leukotriene A4 <=> leukotriene B4  (nucleus)
   Genes: COBRAProtein477